Model Exported from COBRA Toolbox (WalhoutLab/eFPA): Pentose phosphate pathway
Organism: an organism or community that the file does not name
15 reactions and 13 genes.

1. RC02736, EC 1.1.1.49
   NADP+ + beta-D-glucose 6-phosphate ⇌ H+ + NADPH + 6-phospho-D-glucono-1,5-lactone  (cytoplasm)
   Genes: gspd-1

2. RC02035, EC 3.1.1.31
   H2O + 6-phospho-D-glucono-1,5-lactone → H+ + 6-Phospho-D-gluconate  (cytoplasm)
   Genes: Y57G11C.3

3. RC01528, EC 1.1.1.44
   NADP+ + 6-Phospho-D-gluconate → CO2 + NADPH + D-Ribulose 5-phosphate  (cytoplasm)
   Genes: T25B9.9

4. RC01529, EC 5.1.3.1
   D-Ribulose 5-phosphate ⇌ D-Xylulose 5-phosphate  (cytoplasm)
   Genes: F08F8.7

5. RC01641, EC 2.2.1.1
   Glyceraldehyde 3-phosphate + Sedoheptulose 7-phosphate ⇌ alpha-D-Ribose 5-phosphate + D-Xylulose 5-phosphate  (cytoplasm)
   Genes: tkt-1

6. RC01056, EC 5.3.1.6
   alpha-D-Ribose 5-phosphate ⇌ D-Ribulose 5-phosphate  (cytoplasm)
   Genes: rpia-1

7. RC01049, EC 2.7.6.1
   ATP + alpha-D-Ribose 5-phosphate ⇌ H+ + AMP + 5-Phospho-alpha-D-ribose 1-diphosphate  (cytoplasm)
   Genes: R151.2

8. RC01057, EC 5.4.2.2, 5.4.2.7
   alpha-D-Ribose 1-phosphate ⇌ alpha-D-Ribose 5-phosphate  (cytoplasm)
   Genes: R05F9.6 or Y43F4B.5

9. RC01830, EC 2.2.1.1
   D-Fructose 6-phosphate + Glyceraldehyde 3-phosphate ⇌ D-Xylulose 5-phosphate + D-Erythrose 4-phosphate  (cytoplasm)
   Genes: tkt-1

10. RC01827, EC 2.2.1.2
   Glyceraldehyde 3-phosphate + Sedoheptulose 7-phosphate ⇌ D-Fructose 6-phosphate + D-Erythrose 4-phosphate  (cytoplasm)
   Genes: tald-1

11. RC01737, EC 2.7.1.12
   ATP + D-Gluconate → H+ + ADP + 6-Phospho-D-gluconate  (cytoplasm)
   Genes: F26D11.1

12. RC01051, EC 2.7.1.15
   ATP + D-Ribose → H+ + ADP + alpha-D-Ribose 5-phosphate  (cytoplasm)
   Genes: F07A11.5

13. RC02750, EC 2.7.1.15
   ATP + Deoxyribose → H+ + ADP + 2-Deoxy-D-ribose 5-phosphate  (cytoplasm)
   Genes: F07A11.5

14. RC01066, EC 4.1.2.4
   2-Deoxy-D-ribose 5-phosphate ⇌ Acetaldehyde + Glyceraldehyde 3-phosphate  (cytoplasm)
   Genes: F09E5.3

15. RC02749, EC 5.4.2.7
   2-Deoxy-D-ribose 1-phosphate ⇌ 2-Deoxy-D-ribose 5-phosphate  (cytoplasm)
   Genes: Y43F4B.5